A KEGG organism pathway
Organism: Variovorax sp. 38R (Prokaryotes > Bacteria > Betaproteobacteria > Variovorax)
Genes are placed on KEGG's reference pathway by orthology. The organism may not use every step.
Only part of this genome's gene assignments is listed here.

Reactions:
  Nitrite => Ammonia. Ammonia + 3 NAD+ + 2 H2O <=> Nitrite + 3 NADH + 3 H+ (R00787, EC 1.7.1.15, 1.7.1.4). Catalysed by nitrite reductase (NADH) large subunit: nirB (IG196_27165); nitrite reductase (NADH) small subunit: nirD (IG196_27170); nitrite reductase [NAD(P)H] small subunit: nirD (IG196_20110).

This pathway is Nitrogen cycle - Variovorax sp. 38R.
KEGG pathway vav01310
Class: Pathway map

This map is essentially the same as map00910 Nitrogen metabolism, but an emphasis here is how chemical compounds are transformed as a biogeochemical cycle and how different microorganisms are involved in specific transformation processes represented by KEGG module M numbers. They include: nitrogen fixation of converting atmospheric nitrogen to ammonia by diazotrophs, such as Rhizobium and Klebsiella, nitrification or oxidation of ammonia to nitrite and nitrate by denitrifying bacteria, such as Nitrosospira, denitrification or reduction of nitrate ultimately to molecular nitrogen by denitrifying bacteria, such as Pseudomonas, dissimilatory nitrate reduction from nitrate to ammonia by many bacteria including Enterobacteria, and annamox or anaerobic ammonium oxidation for conversion of nitrite and ammonium ion directly to molecular nitrogen by certain Planctomycetota. In the nitrogen cycle, eukaryotes are involved only in the energy-consuming assimilatory nitrate reduction. More details of organism groups responsible for each transformation step can be viewed from Taxonomy mapping.

Modules complete in this genome:
  Assimilatory nitrate reduction, nitrate => ammonia (M00531)
